One subsystem of output (mishakula-group/BioEMMA_article), a genome-scale metabolic model of an organism or community that the file does not name: 24 reactions and 15 genes.

reaction | equation | compartment | EC | gene rule | PMID
D-Fructose-1,6-bisphosphate 1-phosphohydrolase | H2O + D-fructose-1,6-bisphosphate -> Phosphate + D-fructose-6-phosphate | cytosol | 3.1.3.11 | GJPNBCKF_02396 or GJPNBCKF_02809 or GJPNBCKF_03226 | -
D-Fructose 6-phosphate:D-glyceraldehyde-3-phosphate glycolaldehyde transferase | D-fructose-6-phosphate + Glyceraldehyde3-phosphate <-> D-Xylulose5-phosphate + D-Erythrose4-phosphate | cytosol | 2.2.1.1 | GJPNBCKF_01181 or GJPNBCKF_02400 | -
D-Ribulose-5-phosphate 3-epimerase | D-Ribulose5-phosphate <-> D-Xylulose5-phosphate | cytosol | 5.1.3.1 | GJPNBCKF_02717 | -
Sedoheptulose-7-phosphate:D-glyceraldehyde-3-phosphate glycolaldehyde transferase | Glyceraldehyde3-phosphate + Sedoheptulose7-phosphate <-> ribose-5-phosphate + D-Xylulose5-phosphate | cytosol | 2.2.1.1 | GJPNBCKF_01181 or GJPNBCKF_02400 | -
D-ribose-5-phosphate aldose-ketose-isomerase | ribose-5-phosphate <-> D-Ribulose5-phosphate | cytosol | 5.3.1.6 | GJPNBCKF_01782 or GJPNBCKF_02380 | -
ATP:D-ribulose-5-phosphate 1-phosphotransferase | ATP + D-Ribulose5-phosphate -> H+ + ADP + D-Ribulose 1,5-bisphosphate | cytosol | 2.7.1.19 | GJPNBCKF_02687 | -
D-ribose-5-phosphate aldose-ketose-isomerase | alpha-D-Ribose 5-phosphate <-> D-Ribulose5-phosphate | cytosol | 5.3.1.6 | GJPNBCKF_01782 or GJPNBCKF_02380 | -
sedoheptulose-7-phosphate:D-glyceraldehyde-3-phosphate glycolaldehydetransferase | ribose-5-phosphate + Aminofructose 6-phosphate <-> Sedoheptulose7-phosphate + Iminoerythrose 4-phosphate | cytosol | 2.2.1.1 | GJPNBCKF_01181 or GJPNBCKF_02400 | -
D-Sedoheptulose-7-phosphate:thiamin diphosphate glycolaldehydetransferase | TPP + Sedoheptulose7-phosphate <-> ribose-5-phosphate + 2-(1,2-Dihydroxyethyl)-TPP | cytosol | 2.2.1.1 | GJPNBCKF_01181 or GJPNBCKF_02400 | -
D-xylulose-5-phosphate:thiamin diphosphate glycolaldehydetransferase | TPP + D-Xylulose5-phosphate <-> Glyceraldehyde3-phosphate + 2-(1,2-Dihydroxyethyl)-TPP | cytosol | 2.2.1.1 | GJPNBCKF_01181 or GJPNBCKF_02400 | -
D-glyceraldehyde-3-phosphate aldose-ketose-isomerase | Glyceraldehyde3-phosphate <-> Glycerone-phosphate | cytosol | 5.3.1.1 | GJPNBCKF_03220 | -
D-fructose-1,6-bisphosphate D-glyceraldehyde-3-phosphate-lyase (glycerone-phosphate-forming) | D-fructose-1,6-bisphosphate <-> Glycerone-phosphate + Glyceraldehyde3-phosphate | cytosol | 4.1.2.13, 4.1.2.7 | GJPNBCKF_02391 or GJPNBCKF_02575 | -
Sedoheptulose 1,7-bisphosphate D-glyceraldehyde-3-phosphate-lyase | Sedoheptulose 1,7-bisphosphate <-> Glycerone-phosphate + D-Erythrose4-phosphate | cytosol | 4.1.2.13, 4.1.2.7 | GJPNBCKF_02391 or GJPNBCKF_02575 | -
D-Fructose 1-phosphate D-glyceraldehyde-3-phosphate-lyase | D-fructose-1-phosphate <-> Glycerone-phosphate + D-Glyceraldehyde | cytosol | 4.1.2.13, 4.1.2.7 | GJPNBCKF_02391 or GJPNBCKF_02575 | -
beta-D-fructose-1,6-bisphosphate D-glyceraldehyde-3-phosphate-lyase (glycerone-phosphate-forming) | 1,6-di-O-phosphonato-beta-D-fructofuranose <-> Glycerone-phosphate + Glyceraldehyde3-phosphate | cytosol | 4.1.2.13, 4.1.2.7 | GJPNBCKF_02391 or GJPNBCKF_02575 | -
Sedoheptulose-7-phosphate:D-glyceraldehyde-3-phosphate glycolaldehyde transferase | Glyceraldehyde3-phosphate + Sedoheptulose7-phosphate <-> D-Xylulose5-phosphate + alpha-D-Ribose 5-phosphate | cytosol | 2.2.1.1 | GJPNBCKF_01181 or GJPNBCKF_02400 | -
beta-D-Fructose 6-phosphate:D-glyceraldehyde-3-phosphate glycolaldehyde transferase | Glyceraldehyde3-phosphate + 6-O-phosphonato-beta-D-fructofuranose <-> D-Xylulose5-phosphate + D-Erythrose4-phosphate | cytosol | 2.2.1.1 | GJPNBCKF_01181 or GJPNBCKF_02400 | -
sedoheptulose-7-phosphate:D-glyceraldehyde-3-phosphate glycolaldehydetransferase | Aminofructose 6-phosphate + alpha-D-Ribose 5-phosphate <-> Sedoheptulose7-phosphate + Iminoerythrose 4-phosphate | cytosol | 2.2.1.1 | GJPNBCKF_01181 or GJPNBCKF_02400 | -
D-Sedoheptulose-7-phosphate:thiamin diphosphate glycolaldehydetransferase | TPP + Sedoheptulose7-phosphate <-> 2-(1,2-Dihydroxyethyl)-TPP + alpha-D-Ribose 5-phosphate | cytosol | 2.2.1.1 | GJPNBCKF_01181 or GJPNBCKF_02400 | -
ATP:3-phospho-D-glycerate 1-phosphotransferase | ATP + 3-Phosphoglycerate <-> ADP + 1,3-Bisphospho-D-glycerate | cytosol | 2.7.2.3 | GJPNBCKF_02392 | -
D-Glyceraldehyde-3-phosphate:NADP+ oxidoreductase(phosphorylating) | H+ + NADPH + 1,3-Bisphospho-D-glycerate -> Phosphate + NADP + Glyceraldehyde3-phosphate | cytosol | 1.2.1.13 | GJPNBCKF_00209 or GJPNBCKF_02393 | -
Sedoheptulose 1,7-bisphosphate 1-phosphohydrolase | H2O + Sedoheptulose 1,7-bisphosphate -> Phosphate + Sedoheptulose7-phosphate | cytosol | 3.1.3.37 | GJPNBCKF_02396 or GJPNBCKF_03226 | -
beta-D-Fructose 1,6-bisphosphate 1-phosphohydrolase | H2O + 1,6-di-O-phosphonato-beta-D-fructofuranose -> Phosphate + 6-O-phosphonato-beta-D-fructofuranose | cytosol | 3.1.3.11 | GJPNBCKF_02396 or GJPNBCKF_02809 or GJPNBCKF_03226 | -
Fructose-bisphosphatase | H2O + 1,6-di-O-phosphonato-beta-D-fructofuranose -> Phosphate + D-fructose-6-phosphate | cytosol | 3.1.3.11 | GJPNBCKF_02396 or GJPNBCKF_02809 or GJPNBCKF_03226 | -

Subsystem: Calvin-Benson-Bassham cycle